A KEGG organism pathway
Organism: Streptococcus pyogenes A20 (serotype M1) (Prokaryotes > Bacteria > Bacilli > Streptococcus)
The steps and any description are KEGG's general ones. This genome's genes are matched to them by orthology.

[Reaction sequence 1]
Step 1: Pyruvate + Thiamin diphosphate => 2-(alpha-Hydroxyethyl)thiamine diphosphate. Pyruvate + Thiamin diphosphate <=> 2-(alpha-Hydroxyethyl)thiamine diphosphate + CO2 (R00014, EC 1.2.4.1). Catalysed by pyruvate dehydrogenase E1 component subunit alpha: acoA (A20_0794); pyruvate dehydrogenase E1 component subunit beta: acoB (A20_0795).
Step 2: 2-(alpha-Hydroxyethyl)thiamine diphosphate + Enzyme N6-(lipoyl)lysine <=> [Dihydrolipoyllysine-residue acetyltransferase] S-acetyldihydrolipoyllysine + Thiamin diphosphate (R03270, EC 1.2.4.1). Catalysed by pyruvate dehydrogenase E1 component subunit alpha: acoA; pyruvate dehydrogenase E1 component subunit beta: acoB.
Step 3: [Dihydrolipoyllysine-residue acetyltransferase] S-acetyldihydrolipoyllysine => Acetyl-CoA + Enzyme N6-(dihydrolipoyl)lysine. Acetyl-CoA + Enzyme N6-(dihydrolipoyl)lysine <=> CoA + [Dihydrolipoyllysine-residue acetyltransferase] S-acetyldihydrolipoyllysine (R02569, EC 2.3.1.12). Catalysed by pyruvate dehydrogenase E2 component (dihydrolipoyllysine-residue acetyltransferase): acoC (A20_0796).
  Alternative to steps 1-3: Pyruvate => Acetyl-CoA. Pyruvate + CoA + NAD+ <=> Acetyl-CoA + CO2 + NADH + H+ (R00209, EC 1.2.1.104). Catalysed by pyruvate dehydrogenase E1 component subunit alpha: acoA; pyruvate dehydrogenase E1 component subunit beta: acoB; dihydrolipoyl dehydrogenase: lpdA (A20_0797); pyruvate dehydrogenase E2 component (dihydrolipoyllysine-residue acetyltransferase): acoC.
Step 4: Enzyme N6-(dihydrolipoyl)lysine <=> Enzyme N6-(lipoyl)lysine. Enzyme N6-(dihydrolipoyl)lysine + NAD+ <=> Enzyme N6-(lipoyl)lysine + NADH + H+ (R07618, EC 1.8.1.4). Catalysed by dihydrolipoyl dehydrogenase: lpdA.

[Further reactions]
  Dihydrolipoylprotein => Enzyme N6-(dihydrolipoyl)lysine. Dihydrolipoylprotein + Lipoyl-carrier protein E2 <=> Glycine cleavage system H + Enzyme N6-(dihydrolipoyl)lysine (R12432, EC 2.3.1.204). Catalysed by lipoyl-[GcvH]:protein N-lipoyltransferase: A20_0970c.
  Dihydrolipoylprotein <=> Lipoylprotein. Dihydrolipoylprotein + NAD+ <=> Lipoylprotein + NADH + H+ (R03815, EC 1.8.1.4). Catalysed by dihydrolipoyl dehydrogenase: lpdA.
  (R)-Lipoate => Lipoyl-AMP. ATP + (R)-Lipoate <=> Diphosphate + Lipoyl-AMP (R07770, EC 6.3.1.20). Catalysed by lipoate---protein ligase: A20_0799, lplA (A20_0964c).
  Octanoic acid => [Lipoyl-carrier protein E2]-N6-octanoyl-L-lysine. ATP + Octanoic acid + Lipoyl-carrier protein E2 <=> [Lipoyl-carrier protein E2]-N6-octanoyl-L-lysine + AMP + Diphosphate (R12429, EC 6.3.1.20). Catalysed by lipoate---protein ligase: A20_0799, lplA.
  (R)-Lipoate => Lipoylprotein. ATP + (R)-Lipoate + Glycine cleavage system H <=> Lipoylprotein + AMP + Diphosphate (R12433, EC 6.3.1.20). Catalysed by lipoate---protein ligase: A20_0799, lplA.
  Dihydrolipoate => Dihydrolipoyl-AMP. ATP + Dihydrolipoate <=> Dihydrolipoyl-AMP + Diphosphate (R12434). Catalysed by lipoate---protein ligase: A20_0799, lplA.
  (R)-Lipoate => Enzyme N6-(lipoyl)lysine. ATP + (R)-Lipoate + Lipoyl-carrier protein E2 <=> Enzyme N6-(lipoyl)lysine + AMP + Diphosphate (R12449, EC 6.3.1.20). Catalysed by lipoate---protein ligase: A20_0799, lplA.

[Compounds on the reference map, across all species]
CO2; Ammonia; Pyruvate; Acetyl-CoA; 2-Oxoglutarate; Glycine; Thiamin diphosphate; Succinyl-CoA; Tetrahydrofolate; 3-Methyl-2-oxobutanoic acid; 5,10-Methylenetetrahydrofolate; 4-Methyl-2-oxopentanoate; 2-Oxoadipate; Glutaryl-CoA; 2-Methylpropanoyl-CoA; (S)-3-Methyl-2-oxopentanoic acid; [Protein]-S8-aminomethyldihydrolipoyllysine; Octanoyl-CoA; Lipoylprotein; Dihydrolipoate; 3-Methylbutanoyl-CoA; Dihydrolipoylprotein; 2-(alpha-Hydroxyethyl)thiamine diphosphate; 3-Carboxy-1-hydroxypropyl-ThPP; Octanoyl-[acp]; [Dihydrolipoyllysine-residue succinyltransferase] S-glutaryldihydrolipoyllysine; Octanoic acid; Enzyme N6-(lipoyl)lysine; Enzyme N6-(dihydrolipoyl)lysine; 3-Methyl-1-hydroxybutyl-ThPP; [Dihydrolipoyllysine-residue (2-methylpropanoyl)transferase] S-(3-methylbutanoyl)dihydrolipoyllysine; 2-Methyl-1-hydroxypropyl-ThPP; [Dihydrolipoyllysine-residue (2-methylpropanoyl)transferase] S-(2-methylpropanoyl)dihydrolipoyllysine; 2-Methyl-1-hydroxybutyl-ThPP; [Dihydrolipoyllysine-residue (2-methylpropanoyl)transferase] S-(2-methylbutanoyl)dihydrolipoyllysine; (S)-2-Methylbutanoyl-CoA; Lipoyl-AMP; (R)-Lipoate; [Dihydrolipoyllysine-residue succinyltransferase] S-succinyldihydrolipoyllysine; [Dihydrolipoyllysine-residue acetyltransferase] S-acetyldihydrolipoyllysine; [Glycine cleavage system H]-N6-octanoyl-L-lysine; [Lipoyl-carrier protein E2]-N6-octanoyl-L-lysine; Dihydrolipoyl-AMP; 4-Carboxy-1-hydroxybutyryl-ThPP

This pathway is Lipoic acid metabolism - Streptococcus pyogenes A20 (serotype M1).
KEGG pathway spya00785
Class: Metabolism > Metabolism of cofactors and vitamins

[Modules complete in this genome]
  Pyruvate oxidation, pyruvate => acetyl-CoA (M00307)

[Related pathways]
  Citrate cycle (TCA cycle); Fatty acid biosynthesis; Glycine, serine and threonine metabolism; Valine, leucine and isoleucine degradation; Lysine degradation; Pyruvate metabolism
